Metabolic pathways - Serratia quinivorans (part 7 of 10)
KEGG pathway squ01100
Organism: Serratia quinivorans (Prokaryotes > Bacteria > Enterobacteria > Serratia)
Derived from the reference map by orthology, which does not show that the pathway is active here.
Only part of this genome's gene assignments is listed here.

Further reactions:
* Crotonoyl-CoA <=> Butanoyl-CoA. Butanoyl-CoA + NAD+ <=> Crotonoyl-CoA + NADH + H+ (R01171, EC 1.3.1.44). Catalysed by enoyl-[acyl-carrier protein] reductase / trans-2-enoyl-CoA reductase (NAD+): E4343_06400.
* 3-Oxopropanoate <=> beta-Alanine. L-Alanine + 3-Oxopropanoate <=> Pyruvate + beta-Alanine (R00907, EC 2.6.1.18). Catalysed by beta-alanine--pyruvate transaminase: E4343_13615.
* 3-Oxopropanoate <=> beta-Alanine. beta-Alanine + 2-Oxoglutarate <=> 3-Oxopropanoate + L-Glutamate (R00908, EC 2.6.1.19). Catalysed by 4-aminobutyrate aminotransferase: E4343_19245.
* Propanoyl-CoA <=> Propanoyl phosphate. Propanoyl-CoA + Orthophosphate <=> Propanoyl phosphate + CoA (R00921, EC 2.3.1.8). Catalysed by phosphate acetyltransferase: E4343_24180.
* Propanoyl-CoA <=> 2-Methylacetoacetyl-CoA. Propanoyl-CoA + Acetyl-CoA <=> CoA + 2-Methylacetoacetyl-CoA (R00927, EC 2.3.1.16). Catalysed by acetyl-CoA acyltransferase: fadA, fadI.
* 2,5-Dichloro-4-oxohex-2-enedioate <=> 2,5-Dichloro-carboxymethylenebut-2-en-4-olide. 2,5-Dichloro-carboxymethylenebut-2-en-4-olide + H2O <=> 2,5-Dichloro-4-oxohex-2-enedioate (R06835, EC 3.1.1.45). Catalysed by carboxymethylenebutenolidase: E4343_15045.
* Fumarate <=> L-Aspartate. L-Aspartate <=> Fumarate + Ammonia (R00490, EC 4.3.1.1). Catalysed by aspartate ammonia-lyase: aspA (E4343_14650).
* L-Glutamate <=> L-Glutamine. L-Glutamine + H2O <=> L-Glutamate + Ammonia (R00256, EC 3.5.1.2, 6.3.5.5). Catalysed by glutaminase: glsB (E4343_20175); carbamoyl-phosphate synthase large subunit: carB; carbamoyl-phosphate synthase small subunit: E4343_13045.
* 2-Oxoglutaramate <=> 2-Oxoglutarate. 2-Oxoglutaramate + H2O <=> 2-Oxoglutarate + Ammonia (R00269, EC 3.5.1.3). Catalysed by omega-amidase: E4343_11800.
* L-Glutamate <=> D-Glutamate (R00260, EC 5.1.1.3). Catalysed by glutamate racemase: murI (E4343_16960).
* 2-Oxoglutarate <=> L-Glutamate. 2 L-Glutamate + NADP+ <=> L-Glutamine + 2-Oxoglutarate + NADPH + H+ (R00114, EC 1.4.1.13). Catalysed by glutamate synthase (NADPH) large chain: gltB; glutamate synthase (NADPH) small chain: E4343_19045.
* L-Glutamate <=> (S)-1-Pyrroline-5-carboxylate. (S)-1-Pyrroline-5-carboxylate + NAD+ + 2 H2O <=> L-Glutamate + NADH + H+ (R00707, EC 1.2.1.88). Catalysed by RHH-type transcriptional regulator, proline utilization regulon repressor / proline dehydrogenase / delta 1-pyrroline-5-carboxylate dehydrogenase: putA.
* Glyoxylate <=> Glycolate. Glycolate + NADP+ <=> Glyoxylate + NADPH + H+ (R00465, EC 1.1.1.79). Catalysed by glyoxylate/hydroxypyruvate/2-ketogluconate reductase: ghrB; glyoxylate/hydroxypyruvate reductase: ghrA.
* (4R)-4-Hydroxy-2-oxoglutarate <=> L-erythro-4-Hydroxyglutamate. L-erythro-4-Hydroxyglutamate + 2-Oxoglutarate <=> (4R)-4-Hydroxy-2-oxoglutarate + L-Glutamate (R05052, EC 2.6.1.1). Catalysed by aspartate aminotransferase: E4343_07490.
* L-erythro-4-Hydroxyglutamate <=> L-1-Pyrroline-3-hydroxy-5-carboxylate. L-1-Pyrroline-3-hydroxy-5-carboxylate + NAD+ + 2 H2O <=> L-erythro-4-Hydroxyglutamate + NADH + H+ (R04444, EC 1.2.1.88). Catalysed by RHH-type transcriptional regulator, proline utilization regulon repressor / proline dehydrogenase / delta 1-pyrroline-5-carboxylate dehydrogenase: putA.
* L-erythro-4-Hydroxyglutamate <=> L-1-Pyrroline-3-hydroxy-5-carboxylate. L-1-Pyrroline-3-hydroxy-5-carboxylate + NADP+ + 2 H2O <=> L-erythro-4-Hydroxyglutamate + NADPH + H+ (R04445, EC 1.2.1.88). Catalysed by RHH-type transcriptional regulator, proline utilization regulon repressor / proline dehydrogenase / delta 1-pyrroline-5-carboxylate dehydrogenase: putA.
* L-erythro-4-Hydroxyglutamate <=> L-4-Hydroxyglutamate semialdehyde. L-erythro-4-Hydroxyglutamate + NADH + H+ <=> L-4-Hydroxyglutamate semialdehyde + NAD+ + H2O (R05051, EC 1.2.1.88). Catalysed by RHH-type transcriptional regulator, proline utilization regulon repressor / proline dehydrogenase / delta 1-pyrroline-5-carboxylate dehydrogenase: putA.
* Glycolaldehyde <=> Glycolate. Glycolaldehyde + NAD+ + H2O <=> Glycolate + NADH + H+ (R01333, EC 1.2.1.21). Catalysed by lactaldehyde dehydrogenase / glycolaldehyde dehydrogenase: aldA (E4343_05975).
* Pyridoxine <=> Pyridoxine phosphate. ATP + Pyridoxine <=> ADP + Pyridoxine phosphate (R01909, EC 2.7.1.35). Catalysed by pyridoxine kinase: E4343_03390, pdxY (E4343_05065).
* Pyridoxine <=> Pyridoxine phosphate. Pyridoxine + Orthophosphate <=> Pyridoxine phosphate + H2O (R01911, EC 3.1.3.74). Catalysed by sugar-phosphatase / pyridoxal phosphatase: yigL (E4343_15280).
* Hydroxypyruvate <=> 2-Hydroxy-3-oxopropanoate (R01394, EC 5.3.1.22). Catalysed by hydroxypyruvate isomerase: E4343_04215.
* Glycine <=> L-2-Amino-3-oxobutanoic acid. Acetyl-CoA + Glycine <=> CoA + L-2-Amino-3-oxobutanoic acid (R00371, EC 2.3.1.29). Catalysed by glycine C-acetyltransferase: kbl (E4343_16685).
* Glycine <=> L-Threonine. L-Threonine <=> Glycine + Acetaldehyde (R00751, EC 4.1.2.48). Catalysed by threonine aldolase: ltaE (E4343_07810).
* L-Threonine <=> L-2-Amino-3-oxobutanoic acid. L-Threonine + NAD+ <=> L-2-Amino-3-oxobutanoic acid + NADH + H+ (R01465, EC 1.1.1.103). Catalysed by threonine 3-dehydrogenase: E4343_16690.
* Ammonia <=> Hydroxylamine. Ammonia + NAD+ + H2O <=> Hydroxylamine + NADH + H+ (R00143, EC 1.7.99.1). Catalysed by hydroxylamine reductase: priS (E4343_07795).
* Carbamoyl phosphate + Oxamate <=> Oxalureate. Carbamoyl phosphate + Oxamate <=> Orthophosphate + Oxalureate (R02937, EC 2.1.3.5). Catalysed by oxamate carbamoyltransferase: E4343_11860.
* Pyruvate <=> (S)-Lactate. (S)-Lactate + 2 Ferricytochrome c <=> Pyruvate + 2 Ferrocytochrome c + 2 H+ (R00196, EC 1.1.2.3). Catalysed by L-lactate dehydrogenase (cytochrome): E4343_21130.
* Acetate <=> Acetyl adenylate. ATP + Acetate <=> Diphosphate + Acetyl adenylate (R00316, EC 6.2.1.1). Catalysed by acetyl-CoA synthetase: acs.
* Acetyl adenylate <=> Acetyl-CoA. Acetyl adenylate + CoA <=> AMP + Acetyl-CoA (R00236, EC 6.2.1.1). Catalysed by acetyl-CoA synthetase: acs.
* Acetaldehyde <=> Acetate. Acetaldehyde + NADP+ + H2O <=> Acetate + NADPH + H+ (R00711, EC 1.2.1.-). Catalysed by aldehyde dehydrogenase: E4343_04120.
* Methylphosphonate <=> alpha-D-Ribose 1-methylphosphonate 5-triphosphate. ATP + Methylphosphonate <=> alpha-D-Ribose 1-methylphosphonate 5-triphosphate + Adenine (R10185, EC 2.7.8.37). Catalysed by alpha-D-ribose 1-methylphosphonate 5-triphosphate synthase subunit PhnL: phnL (E4343_14055); alpha-D-ribose 1-methylphosphonate 5-triphosphate synthase subunit PhnI: E4343_14040; alpha-D-ribose 1-methylphosphonate 5-triphosphate synthase subunit PhnH: phnH (E4343_14035); alpha-D-ribose 1-methylphosphonate 5-triphosphate synthase subunit PhnG: phnG (E4343_14030).
* alpha-D-Ribose 1-methylphosphonate 5-triphosphate <=> alpha-D-Ribose 1-methylphosphonate 5-phosphate. alpha-D-Ribose 1-methylphosphonate 5-triphosphate + H2O <=> alpha-D-Ribose 1-methylphosphonate 5-phosphate + Diphosphate (R10186, EC 3.6.1.63). Catalysed by alpha-D-ribose 1-methylphosphonate 5-triphosphate diphosphatase: phnM (E4343_14060).
* alpha-D-Ribose 1-methylphosphonate 5-phosphate <=> alpha-D-Ribose 1,2-cyclic phosphate 5-phosphate. alpha-D-Ribose 1-methylphosphonate 5-phosphate + S-Adenosyl-L-methionine + Reduced acceptor <=> alpha-D-Ribose 1,2-cyclic phosphate 5-phosphate + Methane + L-Methionine + 5'-Deoxyadenosine + Acceptor (R10204, EC 4.7.1.1). Catalysed by alpha-D-ribose 1-methylphosphonate 5-phosphate C-P lyase: E4343_14045.
* alpha-D-Ribose 1,2-cyclic phosphate 5-phosphate <=> D-Ribose 1,5-bisphosphate. alpha-D-Ribose 1,2-cyclic phosphate 5-phosphate + H2O <=> D-Ribose 1,5-bisphosphate (R10205, EC 3.1.4.55). Catalysed by phosphoribosyl 1,2-cyclic phosphate phosphodiesterase: phnP (E4343_14075).
* D-Ribose 1,5-bisphosphate <=> 5-Phospho-alpha-D-ribose 1-diphosphate. D-Ribose 1,5-bisphosphate + ATP <=> 5-Phospho-alpha-D-ribose 1-diphosphate + ADP (R06836, EC 2.7.4.23). Catalysed by ribose 1,5-bisphosphokinase: phnN (E4343_14065).
* Methylglyoxal <=> Pyruvate. Methylglyoxal + NAD+ + H2O <=> Pyruvate + NADH + H+ (R00203, EC 1.2.1.22). Catalysed by lactaldehyde dehydrogenase / glycolaldehyde dehydrogenase: aldA.
* Acetyl phosphate <=> Acetate. Acetyl phosphate + H2O <=> Acetate + Orthophosphate (R00317, EC 3.6.1.7). Catalysed by acylphosphatase: E4343_07290.
* Pyruvate <=> Acetyl-CoA. Acetyl-CoA + Formate <=> CoA + Pyruvate (R00212, EC 2.3.1.54). Catalysed by formate C-acetyltransferase: pflB (E4343_07625).
* Pyruvate <=> (R)-Lactate. (R)-Lactate + NAD+ <=> Pyruvate + NADH + H+ (R00704, EC 1.1.1.28). Catalysed by D-lactate dehydrogenase (quinone): E4343_09335; D-lactate dehydrogenase: E4343_03220.
* Pyruvate <=> L-Cysteine. L-Cysteine + H2O <=> Hydrogen sulfide + Pyruvate + Ammonia (R00782, EC 4.4.1.1, 4.4.1.13, 4.4.1.28). Catalysed by cystathionine gamma-lyase: E4343_07990; cysteine-S-conjugate beta-lyase: metC; cysteine-S-conjugate beta-lyase: E4343_02115, E4343_04845, E4343_22650; L-cysteine desulfidase: E4343_10925.
* L-Cystine <=> Thiocysteine. L-Cystine + H2O <=> Pyruvate + Ammonia + Thiocysteine (R02408, EC 4.4.1.1, 4.4.1.13). Catalysed by cystathionine gamma-lyase: E4343_07990; cysteine-S-conjugate beta-lyase: metC; cysteine-S-conjugate beta-lyase: E4343_02115, E4343_04845, E4343_22650.
* L-Cysteate <=> 3-Sulfopyruvate. L-Cysteate + 2-Oxoglutarate <=> 3-Sulfopyruvate + L-Glutamate (R02433, EC 2.6.1.1). Catalysed by aspartate aminotransferase: E4343_07490.
* D-Alanine <=> D-Alanyl-D-alanine. ATP + 2 D-Alanine <=> ADP + Orthophosphate + D-Alanyl-D-alanine (R01150, EC 6.3.2.4). Catalysed by D-alanine-D-alanine ligase: ddlA (E4343_09320), E4343_12785.
* Pyruvate <=> Mercaptopyruvate. Mercaptopyruvate + Thioredoxin <=> Hydrogen sulfide + Pyruvate + Thioredoxin disulfide (R03105, EC 2.8.1.2). Catalysed by thiosulfate/3-mercaptopyruvate sulfurtransferase: sseA (E4343_08985).
* L-Cysteine <=> D-Cysteine (R00903, EC 5.1.1.10). Catalysed by amino-acid racemase: E4343_23695.
* D-Cysteine <=> Pyruvate. D-Cysteine + H2O <=> Hydrogen sulfide + Ammonia + Pyruvate (R01874, EC 4.4.1.15). Catalysed by D-cysteine desulfhydrase: E4343_01345.
* Pyruvate <=> Acetate. Pyruvate + Ubiquinone + H2O <=> Acetate + Ubiquinol + CO2 (R03145, EC 1.2.5.1). Catalysed by pyruvate dehydrogenase (quinone): poxB (E4343_07805).
* 3-Sulfinylpyruvate <=> 3-Sulfino-L-alanine. 3-Sulfino-L-alanine + 2-Oxoglutarate <=> 3-Sulfinylpyruvate + L-Glutamate (R02619, EC 2.6.1.1). Catalysed by aspartate aminotransferase: E4343_07490.
* L-Cysteine + [Enzyme]-cysteine <=> [Enzyme]-S-sulfanylcysteine. [Enzyme]-cysteine + L-Cysteine <=> [Enzyme]-S-sulfanylcysteine + L-Alanine (R07460, EC 2.8.1.7). Catalysed by cysteine desulfurase: E4343_22600.
* Pyruvate <=> (R)-Lactate. (R)-Lactate + Quinone <=> Pyruvate + Hydroquinone (R11591, EC 1.1.5.12). Catalysed by D-lactate dehydrogenase (quinone): E4343_09335.
* Mercaptopyruvate <=> L-Cysteine. L-Cysteine + 2-Oxoglutarate <=> Mercaptopyruvate + Glutamate (R00896, EC 2.6.1.1). Catalysed by aspartate aminotransferase: E4343_07490.
* Phosphoenolpyruvate <=> Pyruvate. Nucleoside triphosphate + Pyruvate <=> NDP + Phosphoenolpyruvate (R02320, EC 2.7.1.40). Catalysed by pyruvate kinase: pyk, pykF.
* Oxaloacetate <=> L-Aspartate. L-Aspartate + H2O + Oxygen <=> Oxaloacetate + Ammonia + Hydrogen peroxide (R00357, EC 1.4.3.16). Catalysed by L-aspartate oxidase: nadB.
* 2-Oxoglutarate <=> Succinyl-CoA. 2-Oxoglutarate + CoA + NAD+ <=> Succinyl-CoA + CO2 + NADH + H+ (R08549, EC 1.2.1.105). Catalysed by 2-oxoglutarate dehydrogenase E1 component: sucA; dihydrolipoyl dehydrogenase: E4343_16920, lpdA; 2-oxoglutarate dehydrogenase E2 component (dihydrolipoamide succinyltransferase): odhB.
* D-Glutamate <=> D-Glutamine. D-Glutamine + H2O <=> D-Glutamate + Ammonia (R01579, EC 3.5.1.2). Catalysed by glutaminase: glsB.
* L-Glutamine <=> D-Glutamine (R00579, EC 5.1.1.10). Catalysed by amino-acid racemase: E4343_23695.
* (3S)-Citramalyl-CoA <=> Itaconyl-CoA. (3S)-Citramalyl-CoA <=> Itaconyl-CoA + H2O (R02491, EC 4.2.1.56). Catalysed by itaconyl-CoA hydratase: E4343_00900.
* Long-chain acyl-[acyl-carrier protein] <=> 5'-Methylthioadenosine. Acyl-[acyl-carrier protein] + S-Adenosyl-L-methionine <=> Acyl-carrier protein + 5'-Methylthioadenosine + N-Acyl-L-homoserine lactone (R08940, EC 2.3.1.184). Catalysed by acyl homoserine lactone synthase: E4343_15935.
* Succinate semialdehyde <=> 2,4-Dihydroxyhept-2-enedioate. Succinate semialdehyde + Pyruvate <=> 2,4-Dihydroxyhept-2-enedioate (R01647, EC 4.1.2.52). Catalysed by 4-hydroxy-2-oxoheptanedioate aldolase: hpaI (E4343_13500).
* 2-Methylprop-2-enoyl-CoA <=> (S)-3-Hydroxyisobutyryl-CoA. 2-Methylprop-2-enoyl-CoA + H2O <=> (S)-3-Hydroxyisobutyryl-CoA (R04224, EC 4.2.1.17). Catalysed by enoyl-CoA hydratase: E4343_00635; 3-hydroxyacyl-CoA dehydrogenase / enoyl-CoA hydratase / 3-hydroxybutyryl-CoA epimerase: fadJ; 3-hydroxyacyl-CoA dehydrogenase / enoyl-CoA hydratase / 3-hydroxybutyryl-CoA epimerase / enoyl-CoA isomerase: fadB.
* (S)-Methylmalonate semialdehyde <=> Propanoyl-CoA. (S)-Methylmalonate semialdehyde + CoA + NAD+ <=> Propanoyl-CoA + CO2 + NADH + H+ (R00935, EC 1.2.1.27). Catalysed by malonate-semialdehyde dehydrogenase (acetylating) / methylmalonate-semialdehyde dehydrogenase: E4343_13620, E4343_17440.
* (S)-Methylmalonate semialdehyde <=> L-3-Aminoisobutanoate. L-Alanine + (S)-Methylmalonate semialdehyde <=> Pyruvate + L-3-Aminoisobutanoate (R04187, EC 2.6.1.18). Catalysed by beta-alanine--pyruvate transaminase: E4343_13615.
* (9Z,12Z,15Z)-Octadecatrienoic acid <=> Phosphatidylcholine. Phosphatidylcholine + H2O <=> 1-Acyl-sn-glycero-3-phosphocholine + (9Z,12Z,15Z)-Octadecatrienoic acid (R07859, EC 3.1.1.4). Catalysed by phospholipase A1/A2: pldA (E4343_15305).
* (9Z,12Z,15Z)-Octadecatrienoic acid <=> Phosphatidylcholine. Phosphatidylcholine + H2O <=> 2-Acyl-sn-glycero-3-phosphocholine + (9Z,12Z,15Z)-Octadecatrienoic acid (R07860, EC 3.1.1.32). Catalysed by phospholipase A1/A2: pldA.
* D-Phenylalanine <=> Phenylpyruvate. D-Phenylalanine + H2O + Quinone <=> Phenylpyruvate + Ammonia + Hydroquinone (R01374, EC 1.4.5.1). Catalysed by D-amino-acid dehydrogenase: E4343_02340.
* 2-Phenylacetamide <=> Phenylacetic acid. 2-Phenylacetamide + H2O <=> Phenylacetic acid + Ammonia (R02540, EC 3.5.1.4). Catalysed by amidase: E4343_17200.
* Phenylacetic acid <=> Phenylacetaldehyde. Phenylacetaldehyde + NAD+ + H2O <=> Phenylacetic acid + NADH + H+ (R02536, EC 1.2.1.39). Catalysed by phenylacetaldehyde dehydrogenase: E4343_11535.
* 2,5-Dihydroxybenzoate <=> Maleylpyruvate. 2,5-Dihydroxybenzoate + Oxygen <=> Maleylpyruvate (R02656, EC 1.13.11.4). Catalysed by gentisate 1,2-dioxygenase: E4343_17640.
* L-Phenylalanine <=> N-Acetyl-L-phenylalanine. Acetyl-CoA + L-Phenylalanine <=> CoA + N-Acetyl-L-phenylalanine (R00693, EC 2.3.1.53). Catalysed by L-phenylalanine/L-methionine N-acetyltransferase: E4343_17485.
* L-Phenylalanine <=> 2-Phenylacetamide. L-Phenylalanine + Oxygen <=> 2-Phenylacetamide + CO2 (R00698, EC 1.11.1.21). Catalysed by catalase-peroxidase: katG (E4343_00045).
* 4-Hydroxyphenylacetaldehyde <=> 4-Hydroxyphenylacetate. 4-Hydroxyphenylacetaldehyde + NAD+ + H2O <=> 4-Hydroxyphenylacetate + NADH + H+ (R02695, EC 1.2.1.39). Catalysed by phenylacetaldehyde dehydrogenase: E4343_11535.
* 4-Hydroxyphenylacetate <=> 3,4-Dihydroxyphenylacetate. 4-Hydroxyphenylacetate + Oxygen + NADH + H+ <=> 3,4-Dihydroxyphenylacetate + NAD+ + H2O (R02698, EC 1.14.14.9). Catalysed by 4-hydroxyphenylacetate 3-monooxygenase: hpaB (E4343_13485); flavin reductase (NADH): hpaC.
* Mandelonitrile <=> Prunasin. Prunasin + H2O <=> Mandelonitrile + D-Glucose (R02558, EC 3.2.1.21). Catalysed by beta-glucosidase: bglX (E4343_09300).
* Prunasin <=> Amygdalin. Prunasin + D-Glucose <=> Amygdalin + H2O (R02985, EC 3.2.1.21). Catalysed by beta-glucosidase: bglX.
* Quercetin <=> Isoquercitrin. Isoquercitrin + H2O <=> Quercetin + beta-D-Glucose (R13065, EC 3.2.1.21). Catalysed by beta-glucosidase: bglX.
* 4-Coumaryl alcohol <=> p-Hydroxyphenyl lignin (R04007, EC 1.11.1.21). Catalysed by catalase-peroxidase: katG.
* Coniferyl alcohol <=> Guaiacyl lignin (R02596, EC 1.11.1.21). Catalysed by catalase-peroxidase: katG.
* Sinapyl alcohol <=> Syringyl lignin (R03919, EC 1.11.1.21). Catalysed by catalase-peroxidase: katG.
* Itaconate <=> Itaconyl-CoA. ATP + Itaconate + CoA <=> ADP + Orthophosphate + Itaconyl-CoA (R02404, EC 6.2.1.5). Catalysed by succinyl-CoA synthetase alpha subunit: sucD; succinyl-CoA synthetase beta subunit: sucC.
* Glycerone phosphate <=> Methylglyoxal. Glycerone phosphate <=> Methylglyoxal + Orthophosphate (R01016, EC 4.2.3.3). Catalysed by methylglyoxal synthase: E4343_07330.
* 2-Deoxy-5-keto-D-gluconic acid 6-phosphate <=> 2-Deoxy-5-keto-D-gluconic acid. 2-Deoxy-5-keto-D-gluconic acid + ATP <=> 2-Deoxy-5-keto-D-gluconic acid 6-phosphate + ADP (R05661, EC 2.7.1.92). Catalysed by 5-dehydro-2-deoxygluconokinase: iolC (E4343_17455).
* D-Ribulose 5-phosphate <=> D-Ribulose. ATP + D-Ribulose <=> ADP + D-Ribulose 5-phosphate (R01526, EC 2.7.1.16, 2.7.1.47). Catalysed by L-ribulokinase: E4343_04935; D-ribulokinase: E4343_17265.
* GTP <=> GMP. GTP + H2O <=> GMP + Diphosphate (R00426, EC 3.6.1.9). Catalysed by nucleoside triphosphate diphosphatase: mazG.
* GTP <=> Guanosine 3'-diphosphate 5'-triphosphate. ATP + GTP <=> AMP + Guanosine 3'-diphosphate 5'-triphosphate (R00429, EC 2.7.6.5). Catalysed by GTP pyrophosphokinase: relA (E4343_12635); GTP diphosphokinase / guanosine-3',5'-bis(diphosphate) 3'-diphosphatase: spoT (E4343_16515).
* Guanosine 3'-diphosphate 5'-triphosphate <=> Guanosine 3',5'-bis(diphosphate). Guanosine 3'-diphosphate 5'-triphosphate + H2O <=> Guanosine 3',5'-bis(diphosphate) + Orthophosphate (R03409, EC 3.6.1.11, 3.6.1.40). Catalysed by exopolyphosphatase / guanosine-5'-triphosphate,3'-diphosphate pyrophosphatase: ppx (E4343_15505), ppx (E4343_23000).
* Guanosine 3',5'-bis(diphosphate) <=> GDP. Guanosine 3',5'-bis(diphosphate) + H2O <=> GDP + Diphosphate (R00336, EC 3.1.7.2). Catalysed by GTP diphosphokinase / guanosine-3',5'-bis(diphosphate) 3'-diphosphatase: spoT.
* GDP <=> GTP. GTP + Pyruvate <=> GDP + Phosphoenolpyruvate (R00430, EC 2.7.1.40). Catalysed by pyruvate kinase: pyk, pykF.
* GTP <=> 3',5'-Cyclic GMP. GTP <=> 3',5'-Cyclic GMP + Diphosphate (R00434, EC 4.6.1.1). Catalysed by adenylate cyclase, class 1: E4343_15375.
* GMP <=> Guanosine. ATP + Guanosine <=> ADP + GMP (R01228, EC 2.7.1.73). Catalysed by inosine kinase: E4343_10725.
* Guanine <=> GMP. GMP + Diphosphate <=> Guanine + 5-Phospho-alpha-D-ribose 1-diphosphate (R01229, EC 2.4.2.22, 2.4.2.8). Catalysed by hypoxanthine phosphoribosyltransferase: E4343_20385; xanthine phosphoribosyltransferase: E4343_11675.
* Xanthine <=> Xanthosine 5'-phosphate. Xanthosine 5'-phosphate + Diphosphate <=> Xanthine + 5-Phospho-alpha-D-ribose 1-diphosphate (R02142, EC 2.4.2.22, 2.4.2.8). Catalysed by hypoxanthine phosphoribosyltransferase: E4343_20385; xanthine phosphoribosyltransferase: E4343_11675.
* Xanthosine 5'-phosphate <=> Xanthosine. Xanthosine 5'-phosphate + H2O <=> Xanthosine + Orthophosphate (R02719, EC 3.1.3.5). Catalysed by 5'-nucleotidase: E4343_10145; 5'/3'-nucleotidase: surE; 5'-nucleotidase / UDP-sugar diphosphatase: E4343_10710.
* Xanthosine <=> Xanthine. Xanthosine + Orthophosphate <=> Xanthine + alpha-D-Ribose 1-phosphate (R02297, EC 2.4.2.1). Catalysed by purine-nucleoside phosphorylase: xapA; purine-nucleoside phosphorylase: deoD; purine/pyrimidine-nucleoside phosphorylase: ppnP.
* dGTP <=> dGMP. dGTP + H2O <=> dGMP + Diphosphate (R01855, EC 3.6.1.-). Catalysed by XTP/dITP diphosphohydrolase: E4343_20195.
* dGTP <=> Deoxyguanosine. dGTP + H2O <=> Deoxyguanosine + Triphosphate (R01856, EC 3.1.5.1). Catalysed by dGTPase: E4343_12655.
* Deoxyguanosine <=> dGMP. dGMP + H2O <=> Deoxyguanosine + Orthophosphate (R01968, EC 3.1.3.5, 3.1.3.89). Catalysed by 5'-nucleotidase: E4343_10145; 5'/3'-nucleotidase: surE; 5'-deoxynucleotidase: E4343_24210; 5'-nucleotidase / UDP-sugar diphosphatase: E4343_10710.
* Deoxyguanosine <=> Guanine. Deoxyguanosine + Orthophosphate <=> Guanine + 2-Deoxy-D-ribose 1-phosphate (R01969, EC 2.4.2.1). Catalysed by purine-nucleoside phosphorylase: xapA; purine-nucleoside phosphorylase: deoD.
* GTP <=> dGTP. GTP + Formate <=> dGTP + CO2 + H2O (R11633, EC 1.1.98.6). Catalysed by ribonucleoside-triphosphate reductase (formate): nrdD (E4343_14010).
* Dihydrofolate <=> Folate. Dihydrofolate + NAD+ <=> Folate + NADH + H+ (R02235, EC 1.5.1.3). Catalysed by dihydrofolate reductase: folA.
* Folate <=> Tetrahydrofolate. Tetrahydrofolate + 2 NAD+ <=> Folate + 2 NADH + 2 H+ (R00937, EC 1.5.1.3). Catalysed by dihydrofolate reductase: folA.
* Tetrahydrofolate <=> 10-Formyltetrahydrofolate. 10-Formyltetrahydrofolate + H2O <=> Formate + Tetrahydrofolate (R00944, EC 3.5.1.10). Catalysed by formyltetrahydrofolate deformylase: purU (E4343_02530).
* Folinic acid <=> 5,10-Methenyltetrahydrofolate. ATP + Folinic acid + H+ <=> ADP + Orthophosphate + 5,10-Methenyltetrahydrofolate (R02301, EC 6.3.3.2). Catalysed by 5-formyltetrahydrofolate cyclo-ligase: E4343_20780.
* Tetrahydrofolate <=> 10-Formyltetrahydrofolate. L-Methionyl-tRNA + 10-Formyltetrahydrofolate <=> Tetrahydrofolate + N-Formylmethionyl-tRNA (R03940, EC 2.1.2.9). Catalysed by methionyl-tRNA formyltransferase: E4343_18195.
* Tetrahydrofolate <=> 5,10-Methenyltetrahydrofolate. 5'-Phosphoribosylglycinamide + 5,10-Methenyltetrahydrofolate + H2O <=> 5'-Phosphoribosyl-N-formylglycinamide + Tetrahydrofolate (R04326, EC 2.1.2.2). Catalysed by phosphoribosylglycinamide formyltransferase 1: purN.
* Folate <=> Tetrahydrofolate. Tetrahydrofolate + 2 NADP+ <=> Folate + 2 NADPH + 2 H+ (R00940, EC 1.5.1.3). Catalysed by dihydrofolate reductase: folA.
* Dihydrofolate <=> Folate. Dihydrofolate + NADP+ <=> Folate + NADPH + H+ (R02236, EC 1.5.1.3). Catalysed by dihydrofolate reductase: folA.
* Thiosulfate <=> Sulfite. Thiosulfate + Cyanide ion <=> Sulfite + Thiocyanate (R01931, EC 2.8.1.1). Catalysed by thiosulfate/3-mercaptopyruvate sulfurtransferase: sseA; thiosulfate sulfurtransferase: glpE (E4343_17565).
* P1,P4-Bis(5'-adenosyl)tetraphosphate <=> ADP. P1,P4-Bis(5'-adenosyl)tetraphosphate + H2O <=> 2 ADP (R00125, EC 3.6.1.41). Catalysed by bis(5'-nucleosyl)-tetraphosphatase (symmetrical): apaH (E4343_13000).
* AMP <=> Adenine. AMP + H2O <=> Adenine + D-Ribose 5-phosphate (R00182, EC 3.2.2.4). Catalysed by AMP nucleosidase: E4343_00380; pyrimidine/purine-5'-nucleotide nucleosidase: E4343_21425.
* Adenosine <=> Adenine. Adenosine + Orthophosphate <=> Adenine + alpha-D-Ribose 1-phosphate (R01561, EC 2.4.2.1). Catalysed by purine-nucleoside phosphorylase: xapA; purine-nucleoside phosphorylase: deoD; purine-nucleoside/S-methyl-5'-thioadenosine phosphorylase / adenosine deaminase: pgeF; purine/pyrimidine-nucleoside phosphorylase: ppnP.
* AMP <=> Adenine. AMP + Diphosphate <=> Adenine + 5-Phospho-alpha-D-ribose 1-diphosphate (R00190, EC 2.4.2.7). Catalysed by adenine phosphoribosyltransferase: E4343_10775.
* ATP <=> AMP. ATP + H2O <=> AMP + Diphosphate (R00087, EC 3.6.1.9). Catalysed by nucleoside triphosphate diphosphatase: mazG.
* ATP <=> 3',5'-Cyclic AMP. ATP <=> 3',5'-Cyclic AMP + Diphosphate (R00089, EC 4.6.1.1). Catalysed by adenylate cyclase, class 1: E4343_15375.
* 3',5'-Cyclic AMP <=> AMP. 3',5'-Cyclic AMP + H2O <=> AMP (R00191, EC 3.1.4.53). Catalysed by 3',5'-cyclic-AMP phosphodiesterase: cpdA (E4343_19460).
* dATP <=> dADP. dATP + Pyruvate <=> dADP + Phosphoenolpyruvate (R01138, EC 2.7.1.40). Catalysed by pyruvate kinase: pyk, pykF.
* dADP <=> dAMP. ATP + dAMP <=> ADP + dADP (R01547, EC 2.7.4.3). Catalysed by adenylate kinase: E4343_10750.
* dAMP <=> Deoxyadenosine. dAMP + H2O <=> Deoxyadenosine + Orthophosphate (R02088, EC 3.1.3.5, 3.1.3.89). Catalysed by 5'-nucleotidase: E4343_10145; 5'/3'-nucleotidase: surE; 5'-deoxynucleotidase: E4343_24210; 5'-nucleotidase / UDP-sugar diphosphatase: E4343_10710.
* Deoxyadenosine <=> Deoxyinosine. Deoxyadenosine + H2O <=> Deoxyinosine + Ammonia (R02556, EC 3.5.4.4). Catalysed by adenosine deaminase: E4343_04900.
* Deoxyadenosine <=> Adenine. Deoxyadenosine + Orthophosphate <=> Adenine + 2-Deoxy-D-ribose 1-phosphate (R02557, EC 2.4.2.1). Catalysed by purine-nucleoside phosphorylase: xapA; purine-nucleoside phosphorylase: deoD.
* ATP <=> dATP. ATP + Formate <=> dATP + CO2 + H2O (R11634, EC 1.1.98.6). Catalysed by ribonucleoside-triphosphate reductase (formate): nrdD.
* Methanesulfonic acid <=> Sulfite. Methanesulfonic acid + Reduced FMN + Oxygen <=> FMN + Sulfite + H2O + Formaldehyde (R10206, EC 1.14.14.34, 1.14.14.5). Catalysed by FMN reductase: ssuE (E4343_07435); alkanesulfonate monooxygenase: ssuD (E4343_07445).
* Dimethyl sulfide <=> Dimethyl sulfoxide. Dimethyl sulfide + Menaquinone + H2O <=> Dimethyl sulfoxide + Menaquinol (R09501, EC 1.8.5.3). Catalysed by anaerobic dimethyl sulfoxide reductase subunit B: dmsB (E4343_07695); anaerobic dimethyl sulfoxide reductase subunit C: E4343_07690.
* L-Methionine <=> Methanethiol. L-Methionine + H2O <=> Methanethiol + Ammonia + 2-Oxobutanoate (R00654, EC 4.4.1.11). Catalysed by methionine-gamma-lyase: E4343_12575.
* L-Methionine <=> L-Methionine S-oxide. L-Methionine + Thioredoxin disulfide + H2O <=> L-Methionine S-oxide + Thioredoxin (R02025, EC 1.8.4.14). Catalysed by L-methionine (R)-S-oxide reductase: E4343_05635.
* Cob(I)yrinate a,c diamide <=> Adenosyl cobyrinate a,c diamide. Cob(I)yrinate a,c diamide + ATP <=> Adenosyl cobyrinate a,c diamide + Triphosphate (R05220, EC 2.5.1.17). Catalysed by cob(I)alamin adenosyltransferase: cobO.
* 1-(5'-Phosphoribosyl)-5-amino-4-imidazolecarboxamide <=> 5-Amino-4-imidazolecarboxyamide. 1-(5'-Phosphoribosyl)-5-amino-4-imidazolecarboxamide + Diphosphate <=> 5-Amino-4-imidazolecarboxyamide + 5-Phospho-alpha-D-ribose 1-diphosphate (R04378, EC 2.4.2.7). Catalysed by adenine phosphoribosyltransferase: E4343_10775.
* IMP <=> Inosine. ATP + Inosine <=> ADP + IMP (R01131, EC 2.7.1.73). Catalysed by inosine kinase: E4343_10725.
* Inosine <=> Hypoxanthine. Inosine + H2O <=> Hypoxanthine + D-Ribose (R01770, EC 3.2.2.2). Catalysed by inosine/uridine nucleosidase: E4343_18785.
* Hypoxanthine <=> Adenine. Adenine + H2O <=> Hypoxanthine + Ammonia (R01244, EC 3.5.4.2). Catalysed by adenine deaminase: E4343_10865.
* Hypoxanthine <=> Deoxyinosine. Deoxyinosine + Orthophosphate <=> Hypoxanthine + 2-Deoxy-D-ribose 1-phosphate (R02748, EC 2.4.2.1). Catalysed by purine-nucleoside phosphorylase: xapA; purine-nucleoside phosphorylase: deoD.
* IMP <=> Hypoxanthine. IMP + Diphosphate <=> Hypoxanthine + 5-Phospho-alpha-D-ribose 1-diphosphate (R01132, EC 2.4.2.8). Catalysed by hypoxanthine phosphoribosyltransferase: E4343_20385.
* IMP <=> GMP. IMP + Ammonia + NADP+ <=> GMP + NADPH + H+ (R01134, EC 1.7.1.7). Catalysed by GMP reductase: E4343_12725.
* Dimethylallyl diphosphate <=> tRNA containing 6-isopentenyladenosine. Dimethylallyl diphosphate + tRNA adenine <=> Diphosphate + tRNA containing 6-isopentenyladenosine (R01122, EC 2.5.1.75). Catalysed by tRNA dimethylallyltransferase: miaA (E4343_14515).
* 3-Methyl-2-oxobutanoic acid <=> L-Valine. L-Valine + Pyruvate <=> 3-Methyl-2-oxobutanoic acid + L-Alanine (R01215, EC 2.6.1.66). Catalysed by valine--pyruvate aminotransferase: E4343_16005; alanine-synthesizing transaminase: E4343_24215.
* 2-Oxobutanoate <=> Propanoyl-CoA. 2-Oxobutanoate + CoA <=> Propanoyl-CoA + Formate (R06987, EC 2.3.1.54). Catalysed by formate C-acetyltransferase: pflB.
* alpha-D-Glucose <=> D-Fructose (R00878, EC 5.3.1.5). Catalysed by xylose isomerase: xylA (E4343_15775).
* D-Fructose <=> D-Fructose 6-phosphate. ATP + D-Fructose <=> ADP + D-Fructose 6-phosphate (R00760, EC 2.7.1.4). Catalysed by fructokinase: E4343_11280, E4343_19740.
* D-Fructose 1-phosphate <=> Glycerone phosphate. D-Fructose 1-phosphate <=> Glycerone phosphate + D-Glyceraldehyde (R02568, EC 4.1.2.13). Catalysed by fructose-bisphosphate aldolase, class II: E4343_04880, E4343_11295, fbaA; fructose-bisphosphate aldolase, class I: fbaB.
* D-Fructose 1-phosphate <=> D-Fructose 1,6-bisphosphate. ATP + D-Fructose 1-phosphate <=> ADP + D-Fructose 1,6-bisphosphate (R13203, EC 2.7.1.56). Catalysed by 1-phosphofructokinase: fruK (E4343_24645).
